molybdopterin biosynthesis in Pseudomonas putida KT2440
Subsystem of Generated from BioCyc Pathway/Genome Database (SystemsBioinformatics/pub-data), a genome-scale metabolic model of Pseudomonas putida KT2440. It holds 7 reactions and 5 genes.

1. GTP 8,9-lyase (cyclic pyranopterin monophosphate-forming), EC 4.1.99.22
   GTP + S-adenosyl-L-methionine + a reduced electron acceptor => (8S)-3',8-cyclo-7,8-dihydroguanosine 5'-triphosphate + L-methionine + 5'-deoxyadenosine + an oxidized electron acceptor + H+  (CCO-CYTOSOL)
   Genes: PP_4597
   Note: BIOCYC: RXN-8340

2. RXN-17809, EC 4.6.1.17
   (8S)-3',8-cyclo-7,8-dihydroguanosine 5'-triphosphate => cyclic pyranopterin phosphate + diphosphate  (CCO-CYTOSOL)
   Genes: PP_4597
   Note: BIOCYC: RXN-17809

3. MPT synthase, EC 2.8.1.12
   cyclic pyranopterin phosphate + 2 a thiocarboxylated + H2O => 2 a small subunit of molybdopterin synthase + molybdopterin + 4 H+  (CCO-CYTOSOL)
   Genes: (PP_1293) or (PP_1294)
   Note: BIOCYC: RXN-8342

4. ATP:molybdopterin adenylyltransferase, EC 2.7.7.75
   molybdopterin + ATP + H+ => molybdopterin adenine dinucleotide + diphosphate  (CCO-CYTOSOL)
   Note: BIOCYC: RXN-8344

5. Cnx1 (ambiguous), EC 2.10.1.1
   molybdate + molybdopterin adenine dinucleotide + H+ => MoO2-molybdopterin cofactor + AMP + H2O  (CCO-CYTOSOL)
   Genes: PP_2123
   Note: BIOCYC: RXN-8348

6. ATP:molybdopterin-synthase adenylyltransferase, EC 2.7.7.80
   a small subunit of molybdopterin synthase + ATP + H+ => a carboxy-adenylated + diphosphate  (CCO-CYTOSOL)
   Genes: PP_0735
   Note: BIOCYC: RXN-11361

7. Cnx5 (gene name), EC 2.8.1.11
   a carboxy-adenylated + an [L-cysteine desulfurase]-S-sulfanyl-L-cysteine + a reduced electron acceptor => a thiocarboxylated + an [L-cysteine desulfurase]-L-cysteine + an oxidized electron acceptor + AMP + H+  (CCO-CYTOSOL)
   Note: BIOCYC: RXN-12473